One subsystem of Path2Models BMID000000141523, a genome-scale metabolic model of Arcanobacterium haemolyticum (strain ATCC 9345 / DSM 20595 / NBRC 15585 / NCTC 8452 / 11018): 1 reaction and 2 genes.
The model assigns no subsystems; reactions are grouped by the KEGG pathway of their KEGG reaction, so a group may be only a fragment of its pathway. Arrows are two-way because the pipeline did not curate directions.

1. chorismate hydroxymutase, EC 5.4.4.2, 5.4.99.6
   chorismate(2-) <=> isochorismate(2-)  (intracellular)
   Genes: Arch_0290 or MetaCyc_GI54_299_MONOMER
   KEGG R01717

Genes: Arch_0290, MetaCyc_GI54_299_MONOMER

Subsystem: Biosynthesis of siderophore group nonribosomal peptides